A1 (SystemsBioinformatics/pub-data): map00340
Organism: an organism or community that the file does not name
12 reactions and 15 genes.

1. Alanyl aminopeptidase (cys-gly), EC 3.4.11.1, 3.4.11.2, 3.4.11.23
   Cys Gly C5H10N2O3S + H2O => Glycine + L-Cysteine  (cytosol)
   Genes: (BP0869) or (BP2421)

2. ATP phosphoribosyltransferase, EC 2.4.2.17
   5-Phospho-alpha-D-ribose 1-diphosphate + ATP C10H12N5O13P3 => Diphosphate + 1-(5-Phosphoribosyl)-ATP  (cytosol)
   Genes: BP3767

3. Phosphoribosyl-ATP pyrophosphatase, EC 3.6.1.31
   H2O + 1-(5-Phosphoribosyl)-ATP => H+ + Diphosphate + 1-(5-Phosphoribosyl)-AMP  (cytosol)
   Genes: BP3774

4. Phosphoribosyl-AMP cyclohydrolase, EC 3.5.4.19
   1-(5-Phosphoribosyl)-AMP + H2O => 1-(5-Phosphoribosyl)-5-[(5-phosphoribosylamino)methylideneamino]imidazole-4-carboxamide  (cytosol)
   Genes: BP3774

5. 1-(5-phosphoribosyl)-5-[(5-phosphoribosylamino)methylideneamino)imidazole-4-carboxamide isomerase, EC 5.3.1.16
   1-(5-Phosphoribosyl)-5-[(5-phosphoribosylamino)methylideneamino]imidazole-4-carboxamide <=> 5-[(5-phospho-1-deoxyribulos-1-ylamino)methylideneamino]-1-(5-phosphoribosyl)imidazole-4-carboxamide  (cytosol)
   Genes: BP3772

6. Imidazole-glycerol-3-phosphate synthase, EC 2.4.2.-, 4.1.3.-, 4.3.2.
   L-Glutamine + 5-[(5-phospho-1-deoxyribulos-1-ylamino)methylideneamino]-1-(5-phosphoribosyl)imidazole-4-carboxamide => H+ + 5-Amino-1-(5-Phospho-D-ribosyl)imidazole-4-carboxamide + D-erythro-1-(Imidazol-4-yl)glycerol 3-phosphate + L-Glutamate  (cytosol)
   Genes: BP3773 and BP3771

7. Imidazoleglycerol-phosphate dehydratase, EC 4.2.1.19
   D-erythro-1-(Imidazol-4-yl)glycerol 3-phosphate => 3-(Imidazol-4-yl)-2-oxopropyl phosphate + H2O  (cytosol)
   Genes: BP3770

8. Histidinol-phosphate transaminase, EC 2.6.1.9
   3-(Imidazol-4-yl)-2-oxopropyl phosphate + L-Glutamate => 2-Oxoglutarate + L-Histidinol phosphate  (cytosol)
   Genes: (BP3769) or (BP2194)

9. Phenylalanine transaminase, EC 2.6.1.1, 2.6.1.5, 2.6.1.57
   2-Oxoglutarate + L-Phenylalanine <=> L-Glutamate + Phenylpyruvate  (cytosol)
   Genes: (BP3398) or (BP2858)

10. Histidinol-phosphatase, EC 3.1.3.15
   L-Histidinol phosphate + H2O => L-Histidinol + Phosphate  (cytosol)
   Genes: BP3770

11. Histidinol dehydrogenase, EC 1.1.1.23
   H2O + L-Histidinol + 2 Nicotinamide adenine dinucleotide => 3 H+ + L-Histidine + 2 Nicotinamide adenine dinucleotide - reduced  (cytosol)
   Genes: BP3768

12. Aldehyde dehydrogenase (acetaldehyde, NADP), EC 1.2.1.-, 1.2.1.4, 1.2.1.5
   H2O + Acetaldehyde + Nicotinamide adenine dinucleotide phosphate => Nicotinamide adenine dinucleotide phosphate - reduced + Acetate + 2 H+  (cytosol)
   Genes: (BP2601) or (BP2157)